CD196_heme (qBioTurin/EpiCell_CDifficile): Folate Metabolism
Organism: Clostridioides difficile CD196
16 reactions and 13 genes.
The model file names no subsystems; reactions are grouped by the subsystem or pathway that their identifiers have in BiGG, VMH, KEGG or MetaCyc, so a group may be only a fragment of its pathway.

reaction | equation | compartment | EC | gene rule | PMID
AKP1: alkaline phosphatase (Dihydroneopterin) | 3 H2O + 7,8-dihydroneopterin 3'-triphosphate(4-) => 2 H+ + 3 phosphate + Dihydroneopterin | cytosol | 3.1.3.1 | - | -
DHNPA2: dihydroneopterin aldolase | Dihydroneopterin => glycolaldehyde + 6-hydroxymethyl dihydropterin | cytosol | - | 645462.11.peg.1373 | -
GCALDD: Glycolaldehyde dehydrogenase | NAD+ + H2O + glycolaldehyde => 2 H+ + NADH + glycolate | cytosol | 1.2.1.21 | - | -
DHFOR2: dihydrofolate reductase | NADP+ + 7,8-Dihydrofolate <=> NADPH + Folate | cytosol | - | 645462.11.peg.59 or 645462.11.peg.2819 or 645462.11.peg.2820 | -
FORTHFC: Formiminotetrahydrofolate cyclodeaminase (EC 4.3.1.4) | 2 H+ + 5-Formiminotetrahydrofolate <=> Ammonium + 5,10-Methenyltetrahydrofolate | cytosol | - | 645462.11.peg.708 | -
MTHFC: methenyltetrahydrofolate cyclohydrolase | H2O + 5,10-Methenyltetrahydrofolate <=> H+ + 10-Formyltetrahydrofolate | cytosol | 1.5.1.15, 3.5.4.9 | (645462.11.peg.709 and 645462.11.peg.709) or 645462.11.peg.707 | -
FPGS7: folylpolyglutamate synthetase (10fthf) | 4 L-glutamate(1-) + ATP + 10-Formyltetrahydrofolate => H+ + 3 H2O + phosphate + ADP + 10-formyltetrahydrofolate-[Glu](5) | cytosol | - | 645462.11.peg.3265 and 645462.11.peg.3265 | -
MTHFD: methylenetetrahydrofolate dehydrogenase (NADP) | NADP+ + 5,10-Methylenetetrahydrofolate <=> NADPH + 5,10-Methenyltetrahydrofolate | cytosol | 1.5.1.5 | 645462.11.peg.709 and 645462.11.peg.709 | -
FPGS: folylpolyglutamate synthetase | 4 L-glutamate(1-) + ATP + 5,6,7,8-Tetrahydrofolate => H+ + 3 H2O + phosphate + ADP + pentaglutamyl folate (THF) | cytosol | - | 645462.11.peg.3219 | -
FPGS_tm: TetrahydrofolateL-glutamate gamma-ligase (ADP-forming) | L-glutamate(1-) + ATP + 5,6,7,8-Tetrahydrofolate => H+ + phosphate + ADP + Tetrahydrofolyl-[Glu](2) | cytosol | 6.3.2.17 | 645462.11.peg.3265 and 645462.11.peg.3265 | -
FTHFCL: 5-formethyltetrahydrofolate cyclo-ligase | ATP + 5-formyltetrahydrofolate(2-) => phosphate + ADP + 5,10-Methenyltetrahydrofolate | cytosol | 6.3.3.2 | 645462.11.peg.3458 | -
FTHFL: Formate-tetrahydrofolate ligase | ATP + 5,6,7,8-Tetrahydrofolate + Formate => phosphate + ADP + 10-Formyltetrahydrofolate | cytosol | - | 645462.11.peg.707 | -
HPPK: 2-amino-4-hydroxy-6-hydroxymethyldihydropteridine diphosphokinase | ATP + 2-Amino-4-hydroxy-6-hydroxymethyl-7,8-dihydropteridine => H+ + AMP + 2-Amino-4-hydroxy-6-hydroxymethyl-7,8-dihydropteridine diphosphate | cytosol | - | 645462.11.peg.1384 | -
FOLD3: dihydropteroate synthase | 4-Aminobenzoate + 2-Amino-4-hydroxy-6-hydroxymethyl-7,8-dihydropteridine diphosphate => Diphosphate + Dihydropteroate | cytosol | 2.5.1.15 | 645462.11.peg.1382 | -
METFR: methylenetetrahydrofolate reductase NADPH2 | NADP+ + 5-Methyltetrahydrofolate <=> 2 H+ + NADPH + 5,10-Methylenetetrahydrofolate | cytosol | - | 645462.11.peg.711 | -
r0792: 5-methyltetrahydrofolate:NAD+ oxidoreductase One carbon pool by folate / Methane metabolism EC:1.5.1.20 | NAD+ + 5-Methyltetrahydrofolate <=> 2 H+ + NADH + 5,10-Methylenetetrahydrofolate | cytosol | - | 645462.11.peg.711 | -